# Biosynthesis of secondary metabolites - Streptomyces sp. Go40/10 (part 2 of 2)
KEGG pathway stgo01110
Organism: Streptomyces sp. Go40/10 (Prokaryotes > Bacteria > Actinomycetota > Streptomyces)
Derived from the reference map by orthology, which does not show that the pathway is active here.
Only part of this genome's gene assignments is listed here.

Further reactions
* Dopamine <=> 3,4-Dihydroxyphenylacetaldehyde. Dopamine + H2O + Oxygen <=> 3,4-Dihydroxyphenylacetaldehyde + Ammonia + Hydrogen peroxide (R04300, EC 1.4.3.21). Catalysed by primary-amine oxidase: KBP30_10680.
* L-Tyrosine <=> 3-(4-Hydroxyphenyl)pyruvate. L-Tyrosine + 2-Oxoglutarate <=> 3-(4-Hydroxyphenyl)pyruvate + L-Glutamate (R00734, EC 2.6.1.1, 2.6.1.9). Catalysed by aspartate aminotransferase: KBP30_09645, KBP30_17615; histidinol-phosphate aminotransferase: KBP30_03725, hisC, KBP30_29470, cobC.
* Coniferyl alcohol <=> Guaiacyl lignin (R02596, EC 1.11.1.21). Catalysed by catalase-peroxidase: katG.
* 4-Coumaryl alcohol <=> p-Hydroxyphenyl lignin (R04007, EC 1.11.1.21). Catalysed by catalase-peroxidase: katG.
* Dimethylallyl diphosphate <=> tRNA containing 6-isopentenyladenosine. Dimethylallyl diphosphate + tRNA adenine <=> Diphosphate + tRNA containing 6-isopentenyladenosine (R01122, EC 2.5.1.75). Catalysed by tRNA dimethylallyltransferase: miaA (KBP30_11975).
* Chorismate <=> 3-[(1-Carboxyvinyl)oxy]benzoate. Chorismate <=> 3-[(1-Carboxyvinyl)oxy]benzoate + H2O (R10666, EC 4.2.1.151). Catalysed by chorismate dehydratase: KBP30_18045.
* 3-[(1-Carboxyvinyl)oxy]benzoate <=> 6-Amino-6-deoxyfutalosine. S-Adenosyl-L-methionine + 3-[(1-Carboxyvinyl)oxy]benzoate + H2O <=> 6-Amino-6-deoxyfutalosine + L-Methionine + HCO3- (R10667, EC 2.5.1.120). Catalysed by aminodeoxyfutalosine synthase: mqnE (KBP30_18145).
* Dehypoxanthine futalosine <=> Cyclic dehypoxanthine futalosine. Dehypoxanthine futalosine + S-Adenosyl-L-methionine <=> Cyclic dehypoxanthine futalosine + 5'-Deoxyadenosine + L-Methionine (R08588, EC 1.21.98.1). Catalysed by cyclic dehypoxanthinyl futalosine synthase: mqnC (KBP30_18030).
* 2,3-Dihydroxybenzoate <=> Enterochelin. 6 ATP + 3 2,3-Dihydroxybenzoate + 3 L-Serine <=> Enterochelin + 6 AMP + 6 Diphosphate (R07644, EC 6.3.2.14). Catalysed by enterobactin synthetase component D / holo-[acyl-carrier protein] synthase: KBP30_38715.
* L-Valine <=> 3-Methyl-2-oxobutanoic acid. L-Valine + Pyruvate <=> 3-Methyl-2-oxobutanoic acid + L-Alanine (R01215, EC 2.6.1.66). Catalysed by alanine-synthesizing transaminase: KBP30_10095, KBP30_16185.
* 2-Oxoglutarate <=> Succinyl-CoA. 2 Reduced ferredoxin + Succinyl-CoA + CO2 + 2 H+ <=> 2 Oxidized ferredoxin + 2-Oxoglutarate + CoA (R01197, EC 1.2.7.11, 1.2.7.3). Catalysed by 2-oxoglutarate/2-oxoacid ferredoxin oxidoreductase subunit alpha: KBP30_17805; 2-oxoglutarate/2-oxoacid ferredoxin oxidoreductase subunit beta: KBP30_17810.
* 2-Oxoglutarate <=> Succinyl-CoA. 2-Oxoglutarate + CoA + NAD+ <=> Succinyl-CoA + CO2 + NADH + H+ (R08549, EC 1.2.1.105). Catalysed by dihydrolipoyl dehydrogenase: lpdA; multifunctional 2-oxoglutarate metabolism enzyme: KBP30_14840.
* L-Glutamate <=> 2-Oxoglutarate. 2 L-Glutamate + NADP+ <=> L-Glutamine + 2-Oxoglutarate + NADPH + H+ (R00114, EC 1.4.1.13). Catalysed by glutamate synthase (NADPH) large chain: gltB (KBP30_29615); glutamate synthase (NADPH) small chain: KBP30_29620, KBP30_29940.
* L-Glutamate <=> L-Glutamyl 5-phosphate. ATP + L-Glutamate <=> ADP + L-Glutamyl 5-phosphate (R00239, EC 2.7.2.11). Catalysed by glutamate 5-kinase: proB (KBP30_26615).
* L-Glutamate <=> N-Acetyl-L-glutamate. Acetyl-CoA + L-Glutamate <=> CoA + N-Acetyl-L-glutamate (R00259, EC 2.3.1.1). Catalysed by N-acetylglutamate synthase: KBP30_15590.
* N-Acetyl-L-glutamate <=> N-Acetyl-L-glutamate 5-phosphate. ATP + N-Acetyl-L-glutamate <=> ADP + N-Acetyl-L-glutamate 5-phosphate (R02649, EC 2.7.2.8). Catalysed by acetylglutamate kinase: argB (KBP30_32310).
* Uroporphyrinogen I <=> Coproporphyrinogen I. Uroporphyrinogen I <=> Coproporphyrinogen I + 4 CO2 (R04972, EC 4.1.1.37). Catalysed by uroporphyrinogen decarboxylase: hemE.
* Coproporphyrinogen III <=> Coproporphyrin III. Coproporphyrinogen III + 3 Oxygen <=> Coproporphyrin III + 3 Hydrogen peroxide (R04178, EC 1.3.3.15). Catalysed by protoporphyrinogen/coproporphyrinogen III oxidase: hemG.
* Heme O <=> Heme A. Heme O + H2O + 2 Acceptor <=> Heme A + 2 Reduced acceptor (R07412, EC 1.17.99.9). Catalysed by heme a synthase: KBP30_30225.
* 3-Phospho-D-glycerate <=> 3-Phospho-D-glyceroyl phosphate. ATP + 3-Phospho-D-glycerate <=> ADP + 3-Phospho-D-glyceroyl phosphate (R01512, EC 2.7.2.3). Catalysed by phosphoglycerate kinase: KBP30_30110.
* 3-Phospho-D-glycerate <=> 3-Phosphonooxypyruvate. 3-Phospho-D-glycerate + NAD+ <=> 3-Phosphonooxypyruvate + NADH + H+ (R01513, EC 1.1.1.95). Catalysed by D-3-phosphoglycerate dehydrogenase / 2-oxoglutarate reductase: KBP30_38990.
* L-Serine <=> O-Phospho-L-serine. O-Phospho-L-serine + H2O <=> L-Serine + Orthophosphate (R00582, EC 3.1.3.3). Catalysed by phosphoserine phosphatase: serB (KBP30_31055).
* O-Phospho-L-serine <=> 3-Phosphonooxypyruvate. O-Phospho-L-serine + 2-Oxoglutarate <=> 3-Phosphonooxypyruvate + L-Glutamate (R04173, EC 2.6.1.52). Catalysed by phosphoserine aminotransferase: serC (KBP30_22970).
* L-Homocysteine <=> L-Methionine. 5-Methyltetrahydrofolate + L-Homocysteine <=> Tetrahydrofolate + L-Methionine (R00946, EC 2.1.1.13). Catalysed by 5-methyltetrahydrofolate--homocysteine methyltransferase: metH (KBP30_31875).
* 2-(2'-Methylthio)ethylmalic acid <=> 3-(2'-Methylthio)ethylmalic acid (R08620, EC 4.2.1.170). Catalysed by 3-isopropylmalate/(R)-2-methylmalate dehydratase large subunit: leuC.
* L-Homocysteine <=> L-Methionine. S-Methyl-L-methionine + L-Homocysteine <=> 2 L-Methionine (R11063, EC 2.1.1.10). Catalysed by homocysteine S-methyltransferase: mmuM (KBP30_10450).
* 2-Phospho-D-glycerate <=> Phosphoenolpyruvate. 2-Phospho-D-glycerate <=> Phosphoenolpyruvate + H2O (R00658, EC 4.2.1.11). Catalysed by enolase 1/2/3: eno (KBP30_24120).
* 2-Phospho-D-glycerate <=> 3-Phospho-D-glycerate (R01518, EC 5.4.2.11). Catalysed by 2,3-bisphosphoglycerate-dependent phosphoglycerate mutase: KBP30_22385.
* Ammonia <=> L-Glutamine. L-Glutamine + H2O <=> L-Glutamate + Ammonia (R00256, EC 3.5.1.2, 6.3.5.5). Catalysed by glutaminase: KBP30_36490; carbamoyl-phosphate synthase large subunit: carB; carbamoyl-phosphate synthase small subunit: carA; phosphoribosylformylglycinamidine synthase subunit PurQ / glutaminase: purQ (KBP30_20005).
* L-Proline <=> (S)-1-Pyrroline-5-carboxylate. L-Proline + NAD+ <=> (S)-1-Pyrroline-5-carboxylate + NADH + H+ (R01248, EC 1.5.1.2). Catalysed by pyrroline-5-carboxylate reductase: proC (KBP30_18590).
* L-Proline <=> (S)-1-Pyrroline-5-carboxylate. L-Proline + NADP+ <=> (S)-1-Pyrroline-5-carboxylate + NADPH + H+ (R01251, EC 1.5.1.2). Catalysed by pyrroline-5-carboxylate reductase: proC.
* L-Proline <=> (S)-1-Pyrroline-5-carboxylate. L-Proline + Quinone <=> (S)-1-Pyrroline-5-carboxylate + Hydroquinone (R01253, EC 1.5.5.2). Catalysed by proline dehydrogenase: KBP30_13340.
* ATP + Glycerol <=> ADP + sn-Glycerol 3-phosphate (R00847, EC 2.7.1.30). Catalysed by glycerol kinase: glpK (KBP30_31860), glpK (KBP30_37550).
* Links D-Glyceraldehyde and D-Glycerate. D-Glyceraldehyde + NAD+ + H2O <=> D-Glycerate + NADH + H+ (R01752, EC 1.2.1.3). Catalysed by aldehyde dehydrogenase (NAD+): KBP30_16475, KBP30_18920, KBP30_27865, KBP30_31565, KBP30_37115.
* CDP-diacylglycerol <=> Phosphatidylserine. CDP-diacylglycerol + L-Serine <=> CMP + Phosphatidylserine (R01800, EC 2.7.8.8). Catalysed by CDP-diacylglycerol---serine O-phosphatidyltransferase: pssA (KBP30_08585).
* Phosphatidylserine <=> Phosphatidylethanolamine. Phosphatidylserine <=> Phosphatidylethanolamine + CO2 (R02055, EC 4.1.1.65). Catalysed by phosphatidylserine decarboxylase: KBP30_08580.
* Phosphatidate <=> CDP-diacylglycerol. CTP + Phosphatidate <=> Diphosphate + CDP-diacylglycerol (R01799, EC 2.7.7.41). Catalysed by phosphatidate cytidylyltransferase: KBP30_12765.
* Phosphatidate <=> 1-Acyl-sn-glycerol 3-phosphate. Phosphatidate + CoA <=> 1-Acyl-sn-glycerol 3-phosphate + Acyl-CoA (R02241, EC 2.3.1.51). Catalysed by 1-acyl-sn-glycerol-3-phosphate acyltransferase: KBP30_29100, KBP30_31305, KBP30_32430, KBP30_34290.
* Phosphatidylcholine <=> 1,2-Diacyl-sn-glycerol. Phosphatidylcholine + H2O <=> 1,2-Diacyl-sn-glycerol + Choline phosphate (R01312, EC 3.1.4.3). Catalysed by phospholipase C: KBP30_07865.
* Phosphatidylethanolamine <=> 1,2-Diacyl-sn-glycerol. Phosphatidylethanolamine + H2O <=> 1,2-Diacyl-sn-glycerol + Ethanolamine phosphate (R02052, EC 3.1.4.3). Catalysed by phospholipase C: KBP30_07865.
* ADP <=> ATP. ATP + NDP <=> ADP + Nucleoside triphosphate (R00331, EC 2.7.4.6). Catalysed by nucleoside-diphosphate kinase: ndk (KBP30_26500).
* L-Ornithine <=> L-Glutamate 5-semialdehyde. L-Ornithine + 2-Oxoglutarate <=> L-Glutamate 5-semialdehyde + L-Glutamate (R00667, EC 2.6.1.13). Catalysed by ornithine--oxo-acid transaminase: KBP30_07525, rocD (KBP30_16820), rocD (KBP30_34305).
* L-Glutamate 5-semialdehyde <=> L-Glutamyl 5-phosphate. L-Glutamate 5-semialdehyde + Orthophosphate + NADP+ <=> L-Glutamyl 5-phosphate + NADPH + H+ (R03313, EC 1.2.1.41). Catalysed by glutamate-5-semialdehyde dehydrogenase: KBP30_26625.
* N-Acetyl-L-glutamate 5-semialdehyde <=> N-Acetyl-L-glutamate 5-phosphate. N-Acetyl-L-glutamate 5-semialdehyde + Orthophosphate + NADP+ <=> N-Acetyl-L-glutamate 5-phosphate + NADPH + H+ (R03443, EC 1.2.1.38). Catalysed by N-acetyl-gamma-glutamyl-phosphate reductase: argC (KBP30_32300).
* L-Ornithine <=> Putrescine. L-Ornithine <=> Putrescine + CO2 (R00670, EC 4.1.1.17). Catalysed by ornithine decarboxylase: KBP30_11165.
* N-Methylputrescine <=> 1-Methylpyrrolinium. N-Methylputrescine + Oxygen + H+ <=> 1-Methylpyrrolinium + Hydrogen peroxide + Ammonia (R04027, EC 1.4.3.21). Catalysed by primary-amine oxidase: KBP30_10680.
* S-Adenosylmethioninamine + Putrescine <=> Spermidine. S-Adenosylmethioninamine + Putrescine <=> 5'-Methylthioadenosine + Spermidine (R01920, EC 2.5.1.16). Catalysed by spermidine synthase: KBP30_22125.
* sn-Glycerol 3-phosphate <=> Glycerone phosphate. sn-Glycerol 3-phosphate + NAD+ <=> Glycerone phosphate + NADH + H+ (R00842, EC 1.1.1.94). Catalysed by glycerol-3-phosphate dehydrogenase (NAD(P)+): KBP30_00530, KBP30_13065.
* sn-Glycerol 3-phosphate <=> Glycerone phosphate. sn-Glycerol 3-phosphate + NADP+ <=> Glycerone phosphate + NADPH + H+ (R00844, EC 1.1.1.94). Catalysed by glycerol-3-phosphate dehydrogenase (NAD(P)+): KBP30_00530, KBP30_13065.
* sn-Glycerol 3-phosphate <=> Glycerone phosphate. sn-Glycerol 3-phosphate + FAD <=> Glycerone phosphate + FADH2 (R00848, EC 1.1.5.3). Catalysed by glycerol-3-phosphate dehydrogenase: KBP30_06925, KBP30_17145, KBP30_31855, KBP30_37910.
* D-Ribulose 5-phosphate <=> D-Xylulose 5-phosphate (R01529, EC 5.1.3.1). Catalysed by ribulose-phosphate 3-epimerase: rpe (KBP30_32975).
* D-Fructose 6-phosphate <=> D-Fructose 1,6-bisphosphate. ATP + D-Fructose 6-phosphate <=> ADP + D-Fructose 1,6-bisphosphate (R00756, EC 2.7.1.11). Catalysed by ATP-dependent phosphofructokinase / diphosphate-dependent phosphofructokinase: KBP30_13860, KBP30_29115, KBP30_34330.
* D-Fructose 1,6-bisphosphate <=> Glycerone phosphate + D-Glyceraldehyde 3-phosphate (R01068, EC 4.1.2.13). Catalysed by fructose-bisphosphate aldolase, class II: fbaA (KBP30_22145), KBP30_35200.
* D-Glyceraldehyde 3-phosphate <=> Glycerone phosphate (R01015, EC 5.3.1.1). Catalysed by triosephosphate isomerase (TIM): tpiA (KBP30_30115).
* D-Glyceraldehyde 3-phosphate <=> 3-Phospho-D-glyceroyl phosphate. D-Glyceraldehyde 3-phosphate + Orthophosphate + NAD+ <=> 3-Phospho-D-glyceroyl phosphate + NADH + H+ (R01061, EC 1.2.1.12). Catalysed by glyceraldehyde 3-phosphate dehydrogenase (phosphorylating): gap (KBP30_03140), KBP30_04420, gap (KBP30_30105).
* D-Glyceraldehyde 3-phosphate + D-Fructose 6-phosphate <=> D-Erythrose 4-phosphate + D-Xylulose 5-phosphate. D-Fructose 6-phosphate + D-Glyceraldehyde 3-phosphate <=> D-Erythrose 4-phosphate + D-Xylulose 5-phosphate (R01067, EC 2.2.1.1). Catalysed by transketolase: tkt (KBP30_30200).
* D-Glyceraldehyde 3-phosphate + Sedoheptulose 7-phosphate <=> D-Xylulose 5-phosphate + D-Ribose 5-phosphate. Sedoheptulose 7-phosphate + D-Glyceraldehyde 3-phosphate <=> D-Ribose 5-phosphate + D-Xylulose 5-phosphate (R01641, EC 2.2.1.1). Catalysed by transketolase: tkt.
* D-Glyceraldehyde 3-phosphate + Sedoheptulose 7-phosphate <=> D-Erythrose 4-phosphate + D-Fructose 6-phosphate. Sedoheptulose 7-phosphate + D-Glyceraldehyde 3-phosphate <=> D-Erythrose 4-phosphate + D-Fructose 6-phosphate (R08575, EC 2.2.1.2). Catalysed by transaldolase: tal (KBP30_07950), tal (KBP30_30195).
* D-Fructose 6-phosphate <=> D-Fructose 1,6-bisphosphate. D-Fructose 1,6-bisphosphate + H2O <=> D-Fructose 6-phosphate + Orthophosphate (R00762, EC 3.1.3.11). Catalysed by fructose-1,6-bisphosphatase II: glpX (KBP30_15900).
* D-Fructose 6-phosphate <=> D-Fructose 1,6-bisphosphate. Diphosphate + D-Fructose 6-phosphate <=> Orthophosphate + D-Fructose 1,6-bisphosphate (R00764, EC 2.7.1.90). Catalysed by ATP-dependent phosphofructokinase / diphosphate-dependent phosphofructokinase: KBP30_13860, KBP30_29115, KBP30_34330.
* 2-Oxoadipate <=> Glutaryl-CoA. 2-Oxoadipate + CoA + NAD+ <=> Glutaryl-CoA + CO2 + NADH + H+ (R01933, EC 1.2.1.-). Catalysed by dihydrolipoyl dehydrogenase: lpdA.
* Glutaryl-CoA <=> Crotonoyl-CoA. Glutaryl-CoA + Electron-transferring flavoprotein <=> Crotonoyl-CoA + Reduced electron-transferring flavoprotein + CO2 (R02488, EC 1.3.8.6). Catalysed by glutaryl-CoA dehydrogenase: KBP30_31355.
* Cephalosporin C <=> (7R)-7-(5-Carboxy-5-oxopentanoyl)aminocephalosporinate. Cephalosporin C + H2O + Oxygen <=> (7R)-7-(5-Carboxy-5-oxopentanoyl)aminocephalosporinate + Ammonia + Hydrogen peroxide (R07400, EC 1.4.3.3). Catalysed by D-amino-acid oxidase: KBP30_07660.
* Indole <=> L-Tryptophan. L-Serine + Indole <=> L-Tryptophan + H2O (R00674, EC 4.2.1.20). Catalysed by tryptophan synthase alpha chain: trpA; tryptophan synthase beta chain: trpB; tryptophan synthase beta chain: KBP30_33640.
* L-Arginine <=> Agmatine. L-Arginine <=> Agmatine + CO2 (R00566, EC 4.1.1.19). Catalysed by arginine decarboxylase: KBP30_28515; arginine decarboxylase: KBP30_04820.
* Agmatine <=> N-Carbamoylputrescine. Agmatine + H2O <=> N-Carbamoylputrescine + Ammonia (R01416, EC 3.5.3.12). Catalysed by agmatine deiminase: KBP30_13295.
* Propanoyl-CoA <=> (S)-Methylmalonyl-CoA. ATP + Propanoyl-CoA + HCO3- <=> ADP + Orthophosphate + (S)-Methylmalonyl-CoA (R01859, EC 6.4.1.3). Catalysed by acetyl-CoA/propionyl-CoA/long-chain acyl-CoA carboxylase, biotin carboxylase, biotin carboxyl carrier protein: KBP30_16430, KBP30_30385; propionyl-CoA/long-chain acyl-CoA carboxylase carboxyl transferase subunit: KBP30_16410; acyl-CoA carboxylase epsilon subunit: KBP30_16415.
* Prephenate <=> 3-(4-Hydroxyphenyl)pyruvate. Prephenate + NAD+ <=> 3-(4-Hydroxyphenyl)pyruvate + CO2 + NADH + H+ (R01728, EC 1.3.1.12). Catalysed by prephenate dehydrogenase: KBP30_09975, KBP30_31295.
* Isocitrate <=> Oxalosuccinate. Isocitrate + NADP+ <=> Oxalosuccinate + NADPH + H+ (R01899, EC 1.1.1.42). Catalysed by isocitrate dehydrogenase: KBP30_06960.
* Oxalosuccinate <=> 2-Oxoglutarate. Oxalosuccinate <=> 2-Oxoglutarate + CO2 (R00268, EC 1.1.1.42). Catalysed by isocitrate dehydrogenase: KBP30_06960.
* (S)-Malate <=> Fumarate. (S)-Malate <=> Fumarate + H2O (R01082, EC 4.2.1.2). Catalysed by fumarate hydratase, class I: KBP30_15915; fumarate hydratase, class II: KBP30_15925.
* D-Glucose 1-phosphate <=> alpha-D-Glucose 6-phosphate (R00959, EC 5.4.2.2). Catalysed by phosphoglucomutase: pgm (KBP30_04275).
* alpha-D-Glucose 6-phosphate <=> beta-D-Glucose 6-phosphate (R02739, EC 5.3.1.9). Catalysed by glucose-6-phosphate isomerase: pgi (KBP30_07965), pgi (KBP30_30135).
* beta-D-Glucose 6-phosphate <=> D-Glucono-1,5-lactone 6-phosphate. beta-D-Glucose 6-phosphate + NADP+ <=> D-Glucono-1,5-lactone 6-phosphate + NADPH + H+ (R02736, EC 1.1.1.363, 1.1.1.49). Catalysed by glucose-6-phosphate 1-dehydrogenase: zwf (KBP30_07955), zwf (KBP30_30190).
* D-Glucono-1,5-lactone 6-phosphate <=> 6-Phospho-D-gluconate. D-Glucono-1,5-lactone 6-phosphate + H2O <=> 6-Phospho-D-gluconate (R02035, EC 3.1.1.31). Catalysed by 6-phosphogluconolactonase: pgl (KBP30_30180).
* 6-Phospho-D-gluconate <=> D-Ribulose 5-phosphate. 6-Phospho-D-gluconate + NADP+ <=> D-Ribulose 5-phosphate + CO2 + NADPH + H+ (R01528, EC 1.1.1.44). Catalysed by 6-phosphogluconate dehydrogenase: gndA (KBP30_06585), gnd (KBP30_07970), gnd (KBP30_20855).
* 6-Phospho-D-gluconate <=> D-Ribulose 5-phosphate. 6-Phospho-D-gluconate + NAD+ <=> D-Ribulose 5-phosphate + CO2 + NADH + H+ (R10221, EC 1.1.1.343). Catalysed by 6-phosphogluconate dehydrogenase: gndA, gnd.
* beta-D-Glucose 6-phosphate <=> D-Glucono-1,5-lactone 6-phosphate. beta-D-Glucose 6-phosphate + NAD+ <=> D-Glucono-1,5-lactone 6-phosphate + NADH + H+ (R10907, EC 1.1.1.363). Catalysed by glucose-6-phosphate 1-dehydrogenase: zwf.
* alpha-D-Glucose 6-phosphate <=> beta-D-Fructose 6-phosphate (R02740, EC 5.3.1.9). Catalysed by glucose-6-phosphate isomerase: pgi.
* alpha-D-Glucose 6-phosphate <=> D-Fructose 6-phosphate (R13199, EC 5.3.1.9). Catalysed by glucose-6-phosphate isomerase: pgi.
* D-Glucose 1-phosphate <=> D-Glucose 6-phosphate (R08639, EC 5.4.2.2). Catalysed by phosphoglucomutase: pgm.
* D-Glucose 6-phosphate <=> D-Glucose. ATP + D-Glucose <=> ADP + D-Glucose 6-phosphate (R00299, EC 2.7.1.2). Catalysed by glucokinase: KBP30_09760, KBP30_22590, KBP30_29080, KBP30_35030.
* D-Gluconic acid <=> 6-Phospho-D-gluconate. ATP + D-Gluconic acid <=> ADP + 6-Phospho-D-gluconate (R01737, EC 2.7.1.12). Catalysed by gluconokinase: KBP30_31710.
* D-Glucose 6-phosphate <=> D-Fructose 6-phosphate (R00771, EC 5.3.1.9). Catalysed by glucose-6-phosphate isomerase: pgi.
* D-Glucose 6-phosphate <=> 1D-myo-Inositol 3-phosphate (R07324, EC 5.5.1.4). Catalysed by myo-inositol-1-phosphate synthase: KBP30_20750.
* 1D-myo-Inositol 3-phosphate <=> myo-Inositol. 1D-myo-Inositol 3-phosphate + H2O <=> myo-Inositol + Orthophosphate (R01187, EC 3.1.3.25). Catalysed by myo-inositol-1(or 4)-monophosphatase: KBP30_01120, KBP30_02940, KBP30_11660.
* myo-Inositol <=> 2,4,6/3,5-Pentahydroxycyclohexanone. myo-Inositol + NAD+ <=> 2,4,6/3,5-Pentahydroxycyclohexanone + NADH + H+ (R01183, EC 1.1.1.18). Catalysed by myo-inositol 2-dehydrogenase / D-chiro-inositol 1-dehydrogenase: KBP30_07165, KBP30_09785, KBP30_37015.
* Starch <=> D-Glucose 1-phosphate. Starch + Orthophosphate <=> Amylose + D-Glucose 1-phosphate (R02111, EC 2.4.1.1). Catalysed by 4-alpha-glucanotransferase: malQ (KBP30_02905), malQ (KBP30_26255).
* Starch <=> Maltose + Dextrin. Starch <=> Dextrin + Maltose (R02112, EC 3.2.1.1). Catalysed by alpha-amylase: KBP30_02840; maltose alpha-D-glucosyltransferase / alpha-amylase: treS (KBP30_13760), treS (KBP30_37495).
* Maltodextrin <=> Maltose. Maltodextrin + H2O <=> Maltose (R11262, EC 3.2.1.1). Catalysed by alpha-amylase: KBP30_02840; maltose alpha-D-glucosyltransferase / alpha-amylase: treS.
* alpha,alpha-Trehalose <=> D-Glucose. alpha,alpha-Trehalose + Orthophosphate <=> D-Glucose + beta-D-Glucose 1-phosphate (R02727, EC 2.4.1.64). Catalysed by alpha,alpha-trehalose phosphorylase: KBP30_05190.
* O-Succinyl-L-homoserine <=> Succinate + L-Cystathionine. O-Succinyl-L-homoserine + L-Cysteine <=> L-Cystathionine + Succinate (R03260, EC 2.5.1.48). Catalysed by cystathionine gamma-synthase: KBP30_16285.
* Succinate <=> Succinyl-CoA. ATP + Succinate + CoA <=> ADP + Orthophosphate + Succinyl-CoA (R00405, EC 6.2.1.5). Catalysed by succinyl-CoA synthetase alpha subunit: sucD (KBP30_16990); succinyl-CoA synthetase beta subunit: sucC (KBP30_16995).
* Succinate <=> Fumarate. Quinone + Succinate <=> Hydroquinone + Fumarate (R02164, EC 1.3.5.1). Catalysed by succinate dehydrogenase flavoprotein subunit: KBP30_06335, KBP30_15745, sdhA (KBP30_16740); succinate dehydrogenase iron-sulfur subunit: KBP30_06330, KBP30_15750, KBP30_16745; succinate dehydrogenase cytochrome b subunit: KBP30_06340, sdhC (KBP30_16730); succinate dehydrogenase membrane anchor subunit: KBP30_16735.
* Penicillin <=> 6-Aminopenicillanate. Penicillin + H2O <=> Carboxylate + 6-Aminopenicillanate (R02170, EC 3.5.1.11). Catalysed by penicillin G amidase: KBP30_20135, KBP30_23675.
* Aminofructose 6-phosphate <=> Iminoerythrose 4-phosphate. Aminofructose 6-phosphate + D-Ribose 5-phosphate <=> Iminoerythrose 4-phosphate + Sedoheptulose 7-phosphate (R06590, EC 2.2.1.1). Catalysed by transketolase: tkt.
* Cadaverine <=> 5-Aminopentanal. Cadaverine + H2O + Oxygen <=> 5-Aminopentanal + Ammonia + Hydrogen peroxide (R06740, EC 1.4.3.21). Catalysed by primary-amine oxidase: KBP30_10680.
* AMP <=> ADP. ATP + AMP <=> 2 ADP (R00127, EC 2.7.4.3). Catalysed by adenylate kinase: KBP30_17380.
* IMP <=> 1-(5'-Phosphoribosyl)-5-formamido-4-imidazolecarboxamide. IMP + H2O <=> 1-(5'-Phosphoribosyl)-5-formamido-4-imidazolecarboxamide (R01127, EC 3.5.4.10). Catalysed by phosphoribosylaminoimidazolecarboxamide formyltransferase / IMP cyclohydrolase: purH (KBP30_16965).
* Xanthosine 5'-phosphate <=> Xanthine. Xanthosine 5'-phosphate + Diphosphate <=> Xanthine + 5-Phospho-alpha-D-ribose 1-diphosphate (R02142, EC 2.4.2.8). Catalysed by hypoxanthine phosphoribosyltransferase: hpt (KBP30_18860).
* Xanthosine 5'-phosphate <=> Xanthosine. Xanthosine 5'-phosphate + H2O <=> Xanthosine + Orthophosphate (R02719, EC 3.1.3.5). Catalysed by 5'-nucleotidase: KBP30_25290.
* Sulfate <=> Adenylyl sulfate. ATP + Sulfate <=> Diphosphate + Adenylyl sulfate (R00529, EC 2.7.7.4). Catalysed by sulfate adenylyltransferase subunit 2: cysD (KBP30_10570).
* L-Asparagine <=> L-Aspartate. ATP + L-Aspartate + L-Glutamine + H2O <=> AMP + Diphosphate + L-Asparagine + L-Glutamate (R00578, EC 6.3.5.4). Catalysed by asparagine synthase (glutamine-hydrolysing): asnB (KBP30_01660), asnB (KBP30_09300), asnB (KBP30_10005), asnB (KBP30_11455), KBP30_22720, asnB (KBP30_35575), KBP30_35770, asnB (KBP30_35950), asnB (KBP30_37030).
* N-Acetylornithine <=> L-Ornithine. N-Acetylornithine + H2O <=> Acetate + L-Ornithine (R00669, EC 3.5.1.16). Catalysed by acetylornithine deacetylase: argE (KBP30_09465).
* (S)-Lactate <=> Pyruvate. (S)-Lactate + NAD+ <=> Pyruvate + NADH + H+ (R00703, EC 1.1.1.27). Catalysed by L-lactate dehydrogenase: KBP30_00545.
* Ethanol <=> Acetaldehyde. Ethanol + NADP+ <=> Acetaldehyde + NADPH + H+ (R00746, EC 1.1.1.2). Catalysed by alcohol dehydrogenase (NADP+): KBP30_16335.
* Ethanol <=> Acetaldehyde. Ethanol + NAD+ <=> Acetaldehyde + NADH + H+ (R00754, EC 1.1.1.1). Catalysed by alcohol dehydrogenase: KBP30_05365; S-(hydroxymethyl)glutathione dehydrogenase / alcohol dehydrogenase: KBP30_27970, KBP30_31570; alcohol dehydrogenase, propanol-preferring: KBP30_09205.
* 5-Phosphoribosylamine <=> 5-Phospho-alpha-D-ribose 1-diphosphate. 5-Phosphoribosylamine + Diphosphate + L-Glutamate <=> L-Glutamine + 5-Phospho-alpha-D-ribose 1-diphosphate + H2O (R01072, EC 2.4.2.14). Catalysed by amidophosphoribosyltransferase: purF (KBP30_19985).
* Butanoyl-CoA <=> Crotonoyl-CoA. Butanoyl-CoA + FAD <=> FADH2 + Crotonoyl-CoA (R01175, EC 1.3.3.6, 1.3.8.7). Catalysed by acyl-CoA oxidase: KBP30_00300, KBP30_41305; acyl-CoA dehydrogenase: KBP30_03075.
* alpha-D-Glucose <=> beta-D-Glucose (R01602, EC 5.1.3.3). Catalysed by aldose 1-epimerase: KBP30_22135, KBP30_27425, KBP30_27515.
* beta-D-Glucose <=> beta-D-Glucose 6-phosphate. ATP + beta-D-Glucose <=> ADP + beta-D-Glucose 6-phosphate (R01600, EC 2.7.1.2). Catalysed by glucokinase: KBP30_09760, KBP30_22590, KBP30_29080, KBP30_35030.
* beta-D-Glucose <=> beta-D-Glucose 6-phosphate. Polyphosphate + beta-D-Glucose <=> Polyphosphate + beta-D-Glucose 6-phosphate (R02187, EC 2.7.1.63). Catalysed by polyphosphate glucokinase: KBP30_15865.
* Apo-[acyl-carrier protein] <=> Acyl-carrier protein. CoA + Apo-[acyl-carrier protein] <=> Adenosine 3',5'-bisphosphate + Acyl-carrier protein (R01625, EC 2.7.8.7). Catalysed by holo-[acyl-carrier protein] synthase: KBP30_09290; enterobactin synthetase component D / holo-[acyl-carrier protein] synthase: KBP30_38715.
* alpha-D-Glucose <=> alpha-D-Glucose 6-phosphate. ATP + alpha-D-Glucose <=> ADP + alpha-D-Glucose 6-phosphate (R01786, EC 2.7.1.2). Catalysed by glucokinase: KBP30_09760, KBP30_22590, KBP30_29080, KBP30_35030.
* (S)-3-Hydroxybutanoyl-CoA <=> Acetoacetyl-CoA. (S)-3-Hydroxybutanoyl-CoA + NAD+ <=> Acetoacetyl-CoA + NADH + H+ (R01975, EC 1.1.1.35). Catalysed by 3-hydroxyacyl-CoA dehydrogenase / enoyl-CoA hydratase / 3-hydroxybutyryl-CoA epimerase: KBP30_07695.
* alpha-D-Glucose <=> alpha-D-Glucose 6-phosphate. Polyphosphate + alpha-D-Glucose <=> Polyphosphate + alpha-D-Glucose 6-phosphate (R02189, EC 2.7.1.63). Catalysed by polyphosphate glucokinase: KBP30_15865.
* N-Acetylornithine <=> N-Acetyl-L-glutamate 5-semialdehyde. N-Acetylornithine + 2-Oxoglutarate <=> N-Acetyl-L-glutamate 5-semialdehyde + L-Glutamate (R02283, EC 2.6.1.11). Catalysed by acetylornithine/N-succinyldiaminopimelate aminotransferase: KBP30_32315.
* Prunasin <=> Mandelonitrile. Prunasin + H2O <=> Mandelonitrile + D-Glucose (R02558, EC 3.2.1.21). Catalysed by beta-glucosidase: KBP30_08110.
* Prunasin <=> Amygdalin. Prunasin + D-Glucose <=> Amygdalin + H2O (R02985, EC 3.2.1.21). Catalysed by beta-glucosidase: KBP30_08110.
* (S)-3-Hydroxybutanoyl-CoA <=> Crotonoyl-CoA. (S)-3-Hydroxybutanoyl-CoA <=> Crotonoyl-CoA + H2O (R03026, EC 4.2.1.17). Catalysed by enoyl-CoA hydratase: KBP30_13680; 3-hydroxyacyl-CoA dehydrogenase / enoyl-CoA hydratase / 3-hydroxybutyryl-CoA epimerase: KBP30_07695.
* (S)-2-Methylbutanoyl-CoA <=> 2-Methylbut-2-enoyl-CoA. (S)-2-Methylbutanoyl-CoA + Acceptor <=> 2-Methylbut-2-enoyl-CoA + Reduced acceptor (R03172, EC 1.3.8.7). Catalysed by acyl-CoA dehydrogenase: KBP30_03075.
* Links (S)-2-Methylbutanoyl-CoA and CoA. (S)-2-Methylbutanoyl-CoA + Enzyme N6-(dihydrolipoyl)lysine <=> CoA + [Dihydrolipoyllysine-residue (2-methylpropanoyl)transferase] S-(2-methylbutanoyl)dihydrolipoyllysine (R03174, EC 2.3.1.168). Catalysed by 2-oxoisovalerate dehydrogenase E2 component (dihydrolipoyl transacylase): KBP30_21425, KBP30_21485.
* 5-Phosphoribosylamine <=> 5'-Phosphoribosylglycinamide. ATP + 5-Phosphoribosylamine + Glycine <=> ADP + Orthophosphate + 5'-Phosphoribosylglycinamide (R04144, EC 6.3.4.13). Catalysed by phosphoribosylamine---glycine ligase: purD (KBP30_20070).
* 5'-Phosphoribosylglycinamide <=> 5'-Phosphoribosyl-N-formylglycinamide. 10-Formyltetrahydrofolate + 5'-Phosphoribosylglycinamide <=> Tetrahydrofolate + 5'-Phosphoribosyl-N-formylglycinamide (R04325, EC 2.1.2.2). Catalysed by phosphoribosylglycinamide formyltransferase 1: purN (KBP30_16970).
* 5'-Phosphoribosyl-N-formylglycinamide <=> 2-(Formamido)-N1-(5'-phosphoribosyl)acetamidine. ATP + 5'-Phosphoribosyl-N-formylglycinamide + L-Glutamine + H2O <=> ADP + Orthophosphate + 2-(Formamido)-N1-(5'-phosphoribosyl)acetamidine + L-Glutamate (R04463, EC 6.3.5.3). Catalysed by phosphoribosylformylglycinamidine synthase subunit PurS: purS (KBP30_20010); phosphoribosylformylglycinamidine synthase subunit PurQ / glutaminase: purQ; phosphoribosylformylglycinamidine synthase subunit PurL: purL (KBP30_20000).
* 2-(Formamido)-N1-(5'-phosphoribosyl)acetamidine <=> Aminoimidazole ribotide. ATP + 2-(Formamido)-N1-(5'-phosphoribosyl)acetamidine <=> ADP + Orthophosphate + Aminoimidazole ribotide (R04208, EC 6.3.3.1). Catalysed by phosphoribosylformylglycinamidine cyclo-ligase: purM (KBP30_19980).
* Aminoimidazole ribotide <=> 5-Carboxyamino-1-(5-phospho-D-ribosyl)imidazole. ATP + Aminoimidazole ribotide + HCO3- <=> ADP + Orthophosphate + 5-Carboxyamino-1-(5-phospho-D-ribosyl)imidazole (R07404, EC 6.3.4.18). Catalysed by 5-(carboxyamino)imidazole ribonucleotide synthase: KBP30_24340.
* 1-(5'-Phosphoribosyl)-5-amino-4-(N-succinocarboxamide)-imidazole <=> 1-(5'-Phosphoribosyl)-5-amino-4-imidazolecarboxamide. 1-(5'-Phosphoribosyl)-5-amino-4-(N-succinocarboxamide)-imidazole <=> Fumarate + 1-(5'-Phosphoribosyl)-5-amino-4-imidazolecarboxamide (R04559, EC 4.3.2.2). Catalysed by adenylosuccinate lyase: purB (KBP30_34135).
* 1-(5'-Phosphoribosyl)-5-amino-4-imidazolecarboxamide <=> 1-(5'-Phosphoribosyl)-5-formamido-4-imidazolecarboxamide. 10-Formyltetrahydrofolate + 1-(5'-Phosphoribosyl)-5-amino-4-imidazolecarboxamide <=> Tetrahydrofolate + 1-(5'-Phosphoribosyl)-5-formamido-4-imidazolecarboxamide (R04560, EC 2.1.2.3). Catalysed by phosphoribosylaminoimidazolecarboxamide formyltransferase / IMP cyclohydrolase: purH.
* (2S,3S)-3-Hydroxy-2-methylbutanoyl-CoA <=> 2-Methylacetoacetyl-CoA. (2S,3S)-3-Hydroxy-2-methylbutanoyl-CoA + NAD+ <=> 2-Methylacetoacetyl-CoA + NADH + H+ (R04203, EC 1.1.1.35). Catalysed by 3-hydroxyacyl-CoA dehydrogenase / enoyl-CoA hydratase / 3-hydroxybutyryl-CoA epimerase: KBP30_07695.
* (2S,3S)-3-Hydroxy-2-methylbutanoyl-CoA <=> 2-Methylbut-2-enoyl-CoA. (2S,3S)-3-Hydroxy-2-methylbutanoyl-CoA <=> 2-Methylbut-2-enoyl-CoA + H2O (R04204, EC 4.2.1.17). Catalysed by enoyl-CoA hydratase: KBP30_13680; 3-hydroxyacyl-CoA dehydrogenase / enoyl-CoA hydratase / 3-hydroxybutyryl-CoA epimerase: KBP30_07695.
* 2-Octaprenyl-3-methyl-5-hydroxy-6-methoxy-1,4-benzoquinone <=> Ubiquinone-8. 2-Octaprenyl-3-methyl-5-hydroxy-6-methoxy-1,4-benzoquinone + S-Adenosyl-L-methionine <=> Ubiquinone-8 + S-Adenosyl-L-homocysteine (R05614, EC 2.1.1.64). Catalysed by 2-polyprenyl-6-hydroxyphenyl methylase / 3-demethylubiquinone-9 3-methyltransferase: KBP30_01475.
* Diplopterol <=> Squalene. Squalene + H2O <=> Diplopterol (R07323, EC 4.2.1.129). Catalysed by squalene-hopene/tetraprenyl-beta-curcumene cyclase: shc (KBP30_01480), shc (KBP30_07550).
* Butanoyl-CoA <=> Crotonoyl-CoA. Butanoyl-CoA + NADP+ <=> Crotonoyl-CoA + NADPH + H+ (R09738, EC 1.3.1.86). Catalysed by crotonyl-CoA reductase: ccrA (KBP30_01650), ccrA (KBP30_08555).
* dTDP-6-deoxy-beta-L-talose <=> dTDP-L-rhamnose (R10279, EC 5.1.3.25). Catalysed by dTDP-L-rhamnose 4-epimerase: KBP30_06100.
* Very-long-chain acyl-CoA <=> Very-long-chain alpha-carboxyacyl-CoA. ATP + Very-long-chain acyl-CoA + HCO3- <=> ADP + Orthophosphate + Very-long-chain alpha-carboxyacyl-CoA (R13256, EC 6.4.1.-). Catalysed by acetyl-CoA/propionyl-CoA/long-chain acyl-CoA carboxylase, biotin carboxylase, biotin carboxyl carrier protein: KBP30_16430, KBP30_30385; propionyl-CoA/long-chain acyl-CoA carboxylase carboxyl transferase subunit: KBP30_16410; acyl-CoA carboxylase epsilon subunit: KBP30_16415.
* Links Very-long-chain acyl-[acyl-carrier protein] and Very-long-chain trans-2-enoyl-[acyl-carrier protein]. Very-long-chain acyl-[acyl-carrier protein] + NAD+ <=> Very-long-chain trans-2-enoyl-[acyl-carrier protein] + NADH + H+ (R13265, EC 1.3.1.118). Catalysed by meromycolic acid enoyl-[acyl-carrier protein] reductase: fabI.
* UDP-glucose <=> D-Glucose 1-phosphate. UTP + D-Glucose 1-phosphate <=> Diphosphate + UDP-glucose (R00289, EC 2.7.7.9). Catalysed by UTP--glucose-1-phosphate uridylyltransferase: galU (KBP30_23685).
* D-Fructose <=> D-Fructose 6-phosphate. ATP + D-Fructose <=> ADP + D-Fructose 6-phosphate (R00760, EC 2.7.1.4). Catalysed by fructokinase: KBP30_30060.
* Sucrose <=> D-Fructose. Sucrose + H2O <=> D-Fructose + D-Glucose (R00801, EC 3.2.1.20). Catalysed by alpha-glucosidase: KBP30_02805, KBP30_07875, KBP30_30160.
* alpha,alpha'-Trehalose 6-phosphate <=> alpha,alpha-Trehalose. alpha,alpha'-Trehalose 6-phosphate + H2O <=> alpha,alpha-Trehalose + Orthophosphate (R02778, EC 3.1.3.12). Catalysed by trehalose 6-phosphate phosphatase: otsB (KBP30_22605).
* (S)-3-Methyl-2-oxopentanoic acid + Enzyme N6-(lipoyl)lysine <=> [Dihydrolipoyllysine-residue (2-methylpropanoyl)transferase] S-(2-methylbutanoyl)dihydrolipoyllysine + CO2 (R04225, EC 1.2.4.4). Catalysed by 2-oxoisovalerate dehydrogenase E1 component subunit alpha: pdhA (KBP30_21415), pdhA (KBP30_21475); 2-oxoisovalerate dehydrogenase E1 component subunit beta: KBP30_21420, KBP30_21480.
* Enzyme N6-(dihydrolipoyl)lysine + NAD+ <=> Enzyme N6-(lipoyl)lysine + NADH + H+ (R07618, EC 1.8.1.4). Catalysed by dihydrolipoyl dehydrogenase: lpdA.
* Long-chain acyl-[acyl-carrier protein] + NAD+ <=> Long-chain trans-2-enoyl-[acyl-carrier protein] + NADH + H+ (R13261, EC 1.3.1.118). Catalysed by meromycolic acid enoyl-[acyl-carrier protein] reductase: fabI.

Other genes on the map
* ppdK (KBP30_27115): pyruvate, phosphate dikinase [K01006; EC 2.7.9.1]
* argC (KBP30_09685): [amino group carrier protein]-6-phospho-L-2-aminoadipate/5-phospho-L-glutamate reductase [K05829; EC 1.2.1.103, 1.2.1.106]
* egtC (KBP30_06275): gamma-glutamyl hercynylcysteine S-oxide hydrolase [K07008; EC 3.5.1.118]

Modules complete in this genome
* Valine/isoleucine biosynthesis, pyruvate => valine / 2-oxobutanoate => isoleucine (M00019)
* Tryptophan biosynthesis, chorismate => tryptophan (M00023)
* C10-C20 isoprenoid biosynthesis, bacteria (M00364)
* C10-C20 isoprenoid biosynthesis, archaea (M00365)
* Histidine biosynthesis, PRPP => histidine (M00026)
* Pantothenate biosynthesis, valine/L-aspartate => pantothenate (M00119)
* C5 isoprenoid biosynthesis, non-mevalonate pathway (M00096)
* Leucine biosynthesis, 2-oxoisovalerate => 2-oxoisocaproate (M00432)
* dTDP-L-Rha biosynthesis, Glc-1P => dTDP-L-Rha (M00793)
* Ornithine-ammonia cycle (M00978)
